One subsystem of AGORA2 Acinetobacter baumannii NIPH 601, a genome-scale metabolic model of Acinetobacter baumannii NIPH 601, version 2.01: 10 reactions and 22 genes.

1. Alanine Racemase, EC 5.1.1.1
   L-alanine ⇌ D-alanine  (cytosol)
   Genes: 1217637.3.1257.peg or 1217637.3.3438.peg

2. D-alanine--D-alanine ligase (EC 6.3.2.4)
   2 D-alanine + ATP → ADP + D-Alanyl-D-alanine + H+ + phosphate  (cytosol)

3. D-Amino acid dehydrogenase, EC 1.4.99.1
   D-alanine + FAD + H2O → FADH2 + Ammonium + Pyruvate  (cytosol)
   Genes: F918_RS21715 or F918_RS16755 or F918_RS12195

4. ala-L[c]:3-oxopropanoate aminotransferase, EC 2.6.1.18
   2-methyl-3-oxopropanoate + L-alanine ⇌ (S)-3-aminoisobutyric acid + Pyruvate  (cytosol)
   Genes: F918_RS10650

5. Argininosuccinate Lyase, EC 4.3.2.1
   N(omega)-(L-Arginino)succinate ⇌ L-arginine + Fumarate  (cytosol)
   Genes: 1217637.3.3295_26.peg or 1217637.3.973_25.peg

6. Argininosuccinate Synthase, EC 6.3.4.5
   L-aspartate + ATP + L-citrulline → AMP + N(omega)-(L-Arginino)succinate + H+ + Diphosphate  (cytosol)
   Genes: 1217637.3.2460_23.peg

7. Asparagine Synthase (Glutamine-Hydrolysing), EC 6.3.5.4
   L-aspartate + ATP + L-glutamine + H2O → AMP + L-asparagine + L-glutamate + H+ + Diphosphate  (cytosol)
   Genes: F918_RS22725

8. L-Asparagine Amidohydrolase / Cyanoamino Acid Metabolism / Nitrogen Metabolism Ec:3.5.1.1 Ec:3.5.1.38
   L-asparagine + H2O → L-aspartate + Ammonium  (cytosol)
   Genes: 1217637.3.2062_15.peg or 1217637.3.3133_16.peg

9. L-aspartase, EC 4.3.1.1
   L-aspartate → Fumarate + Ammonium  (cytosol)
   Genes: F918_RS13645

10. Aspartate Transaminase, EC 2.6.1.1
   2-Oxoglutarate + L-aspartate ⇌ L-glutamate + Oxaloacetate  (cytosol)
   Genes: 1217637.3.107.peg or 1217637.3.1110.peg or 1217637.3.1111.peg or 1217637.3.1484.peg or 1217637.3.1487.peg or 1217637.3.2095.peg or 1217637.3.2111.peg or 1217637.3.3336.peg or 1217637.3.44.peg

Genes: 1217637.3.1257.peg, 1217637.3.3438.peg, 1217637.3.3295_26.peg, 1217637.3.973_25.peg, 1217637.3.2460_23.peg, F918_RS22725, F918_RS13645, 1217637.3.107.peg, 1217637.3.1110.peg, 1217637.3.1111.peg, 1217637.3.1484.peg, 1217637.3.1487.peg, 1217637.3.2095.peg, 1217637.3.2111.peg, 1217637.3.3336.peg, 1217637.3.44.peg, F918_RS21715, F918_RS16755, F918_RS12195, F918_RS10650, 1217637.3.2062_15.peg, 1217637.3.3133_16.peg

Subsystem: Alanine and aspartate metabolism